One subsystem of SRR9274786.asm1 (Gibbons-Lab/2021_microbiome_course_data), a genome-scale metabolic model of an organism or community that the file does not name: 8 reactions and 7 genes.
The model file names no subsystems; reactions are grouped by the subsystem or pathway that their identifiers have in BiGG, VMH, KEGG or MetaCyc, so a group may be only a fragment of its pathway.

1. Adenylate kinase (d form)
   DAMP + DATP <-> 2 DADP  (cytosol)
   Genes: k141_345_14

2. ADPglucose diphosphatase, EC 3.6.1.13, 3.6.1.21, 3.6.1.9
   ADPglucose + H2O -> AMP + D-Glucose 1-phosphate + 2 H+  (cytosol)

3. 3'-Phospho-5'-adenylyl sulfate 3'-phosphohydrolase, EC 3.1.3.7
   H2O + 3'-Phosphoadenylyl sulfate -> Adenosine 5'-phosphosulfate + Phosphate  (cytosol)
   Genes: k141_133_15

4. Adenylate kinase
   CMP + CTP <-> 2 CDP  (cytosol)
   Genes: k141_345_14

5. Adenylate kinase
   CTP + DCMP <-> CDP + DCDP  (cytosol)
   Genes: k141_345_14

6. Nucleoside-diphosphatase (dUDP), EC 3.6.1.23
   DUDP + H2O -> DUMP + H+ + Phosphate  (cytosol)
   Genes: k141_190_25

7. Nucleoside-diphosphate kinase (ATP dIDP), EC 2.7.4.6
   ATP + DIDP; 2'-deoxyinosine-5'-diphosphate(3-) <-> ADP + DITP(4-)  (cytosol)
   Genes: k141_257_16 or k141_345_14

8. Sulfate adenylyltransferase, EC 2.7.7.4
   ATP + H+ + Sulfate -> Adenosine 5'-phosphosulfate + Diphosphate  (cytosol)
   Genes: k141_133_13 or (k141_133_11 and k141_133_12)

Genes: k141_345_14, k141_133_15, k141_190_25, k141_257_16, k141_133_13, k141_133_11, k141_133_12

Subsystem: Nucleotides